L-leucine degradation I in an organism or community that the file does not name
Subsystem of GCA_010669225.1 (dienerlab/2026_strain_course), a genome-scale metabolic model of an organism or community that the file does not name. It holds 4 reactions and 3 genes.

1. L-Leucine:2-oxoglutarate aminotransferase (rxn00806_c0), EC 2.6.1.42
   2-Oxoglutarate + L-Leucine <=> L-Glutamate + 4MOP  (cytosol)
   Genes: CP048627_1_601

2. L-Valine:2-oxoglutarate aminotransferase (rxn00903_c0), EC 2.6.1.42
   2-Oxoglutarate + L-Valine <=> L-Glutamate + 3-Methyl-2-oxobutanoate  (cytosol)
   Genes: CP048627_1_601

3. L-Isoleucine:2-oxoglutarate aminotransferase (rxn01575_c0), EC 2.6.1.42
   2-Oxoglutarate + L-Isoleucine <=> L-Glutamate + 3MOP  (cytosol)
   Genes: CP048627_1_601

4. 3-Methylcrotonoyl-CoA:carbon-dioxide ligase (ADP-forming) (rxn02889_c0), EC 6.4.1.4
   ATP + H2CO3 + Dimethylacryloyl-CoA => Phosphate + H+ + ADP + 3-Methylglutaconyl-CoA  (cytosol)
   Genes: CP048627_1_1930 and CP048627_1_6

Genes: CP048627_1_601, CP048627_1_1930, CP048627_1_6